A KEGG organism pathway
Organism: Burkholderia sp. PAMC 28687 (Prokaryotes > Bacteria > Betaproteobacteria > Burkholderia)
Projected from a reference pathway through KEGG orthologs, so not all of it need apply to this organism.

Genes
  AX768_20225: amino acid decarboxylase [K01581; EC 4.1.1.17]
  AX768_13785: ubiquinol-cytochrome c reductase iron-sulfur subunit [K00411; EC 7.1.1.8]

Name of this pathway: Efferocytosis - Burkholderia sp. PAMC 28687
KEGG pathway bui04148
Class: Cellular Processes > Transport and catabolism
